1747.94 (emmamglass/Bacterial_Pathogens_GENRE_Database): Fatty acid elongation
Organism: Cutibacterium acnes
7 reactions and 2 genes.
The model file names no subsystems; reactions are grouped by the subsystem or pathway that their identifiers have in BiGG, VMH, KEGG or MetaCyc, so a group may be only a fragment of its pathway.
Identifiers like pad:TIIST44_02280 are KEGG genes, often of other species, which seem to stand in for this genome's matching genes.

1. Enoyl-Coa Hydratase (C8:0), EC 4.2.1.17, 4.2.1.74
   (S)-Hydroxyoctanoyl-CoA <=> (2E)-Octenoyl-CoA + H2O  (cytosol)
   Genes: pad:TIIST44_02280 or dex:HWD60_13890

2. Enoyl-Coa Hydratase (C6:0), EC 4.2.1.-, 4.2.1.17, 4.2.1.74
   (S)-Hydroxyhexanoyl-CoA <=> (2E)-Hexenoyl-CoA + H2O  (cytosol)
   Genes: pad:TIIST44_02280 or dex:HWD60_13890

3. Enoyl-Coa Hydratase (C14:0), EC 4.2.1.17, 4.2.1.74
   (S)-3-Hydroxytetradecanoyl-CoA <=> (2E)-Tetradecenoyl-CoA + H2O  (cytosol)
   Genes: pad:TIIST44_02280 or dex:HWD60_13890

4. Enoyl-Coa Hydratase (C12:0), EC 4.2.1.17, 4.2.1.74
   (S)-3-Hydroxydodecanoyl-CoA <=> (2E)-Dodecenoyl-CoA + H2O  (cytosol)
   Genes: pad:TIIST44_02280 or dex:HWD60_13890

5. Enoyl-Coa Hydratase (C10:0), EC 4.2.1.17, 4.2.1.74
   (S)-Hydroxydecanoyl-CoA <=> (2E)-Decenoyl-CoA + H2O  (cytosol)
   Genes: pad:TIIST44_02280 or dex:HWD60_13890

6. Enoyl-Coa Hydratase (C16:0), EC 4.2.1.17, 4.2.1.74
   (S)-3-Hydroxyhexadecanoyl-CoA <=> (2E)-Hexadecenoyl-CoA + H2O  (cytosol)
   Genes: pad:TIIST44_02280 or dex:HWD60_13890

7. (3S)-3-Hydroxyacyl-CoA hydro-lyase, EC 4.2.1.-, 4.2.1.134, 4.2.1.17
   (S)-3-Hydroxyacyl-CoA <=> trans-2-Enoyl-CoA + H2O  (cytosol)
   Genes: dex:HWD60_13890